# Biotin metabolism - Escherichia coli O157:H7 EDL933 (EHEC)
KEGG pathway ece00780
Organism: Escherichia coli O157:H7 EDL933 (EHEC) (Prokaryotes > Bacteria > Enterobacteria > Escherichia)
Genes are placed on KEGG's reference pathway by orthology. The organism may not use every step.
Class: Metabolism > Metabolism of cofactors and vitamins

[Pimeloyl-ACP biosynthesis, BioC-BioH pathway, malonyl-ACP => pimeloyl-ACP (module M00572, complete in this genome)]
Step 1: Malonyl-[acyl-carrier protein] => Malonyl-[acp] methyl ester. S-Adenosyl-L-methionine + Malonyl-[acyl-carrier protein] <=> S-Adenosyl-L-homocysteine + Malonyl-[acp] methyl ester (R09543, EC 2.1.1.197). Catalysed by malonyl-CoA O-methyltransferase: bioC (Z0996).
Step 2: Malonyl-[acp] methyl ester => 3-Ketoglutaryl-[acp] methyl ester. Malonyl-[acp] methyl ester + Malonyl-[acyl-carrier protein] <=> 3-Ketoglutaryl-[acp] methyl ester + CO2 + Acyl-carrier protein (R10115, EC 2.3.1.179, 2.3.1.41). Catalysed by 3-oxoacyl-[acyl-carrier-protein] synthase I: fabB (Z3586), Z4863; 3-oxoacyl-[acyl-carrier-protein] synthase II: fabF (Z1734), Z4866.
Step 3: 3-Ketoglutaryl-[acp] methyl ester => 3-Hydroxyglutaryl-[acp] methyl ester. 3-Ketoglutaryl-[acp] methyl ester + NADPH + H+ <=> 3-Hydroxyglutaryl-[acp] methyl ester + NADP+ (R10116, EC 1.1.1.100). Catalysed by 3-oxoacyl-[acyl-carrier protein] reductase: fabG (Z1732), Z4865.
Step 4: 3-Hydroxyglutaryl-[acp] methyl ester => Enoylglutaryl-[acp] methyl ester. 3-Hydroxyglutaryl-[acp] methyl ester <=> Enoylglutaryl-[acp] methyl ester + H2O (R10117, EC 4.2.1.59). Catalysed by 3-hydroxyacyl-[acyl-carrier-protein] dehydratase: fabZ (Z0192).
Step 5: Enoylglutaryl-[acp] methyl ester => Glutaryl-[acp] methyl ester. Enoylglutaryl-[acp] methyl ester + NADPH + H+ <=> Glutaryl-[acp] methyl ester + NADP+ (R10118, EC 1.3.1.10). Catalysed by enoyl-[acyl-carrier protein] reductase I: fabI (Z2512).
Step 6: Glutaryl-[acp] methyl ester => 3-Ketopimeloyl-[acp] methyl ester. Glutaryl-[acp] methyl ester + Malonyl-[acyl-carrier protein] <=> 3-Ketopimeloyl-[acp] methyl ester + CO2 + Acyl-carrier protein (R10119, EC 2.3.1.179, 2.3.1.41). Catalysed by 3-oxoacyl-[acyl-carrier-protein] synthase I: fabB, Z4863; 3-oxoacyl-[acyl-carrier-protein] synthase II: fabF, Z4866.
Step 7: 3-Ketopimeloyl-[acp] methyl ester => 3-Hydroxypimeloyl-[acp] methyl ester. 3-Ketopimeloyl-[acp] methyl ester + NADPH + H+ <=> 3-Hydroxypimeloyl-[acp] methyl ester + NADP+ (R10120, EC 1.1.1.100). Catalysed by 3-oxoacyl-[acyl-carrier protein] reductase: fabG, Z4865.
Step 8: 3-Hydroxypimeloyl-[acp] methyl ester => Enoylpimeloyl-[acp] methyl ester. 3-Hydroxypimeloyl-[acp] methyl ester <=> Enoylpimeloyl-[acp] methyl ester + H2O (R10121, EC 4.2.1.59). Catalysed by 3-hydroxyacyl-[acyl-carrier-protein] dehydratase: fabZ.
Step 9: Enoylpimeloyl-[acp] methyl ester => Pimeloyl-[acyl-carrier protein] methyl ester. Enoylpimeloyl-[acp] methyl ester + NADPH + H+ <=> Pimeloyl-[acyl-carrier protein] methyl ester + NADP+ (R10122, EC 1.3.1.10). Catalysed by enoyl-[acyl-carrier protein] reductase I: fabI.
Step 10: Pimeloyl-[acyl-carrier protein] methyl ester => Pimeloyl-[acyl-carrier protein]. Pimeloyl-[acyl-carrier protein] methyl ester + H2O <=> Pimeloyl-[acyl-carrier protein] + Methanol (R09725, EC 3.1.1.85). Catalysed by pimeloyl-[acyl-carrier protein] methyl ester esterase: bioH (Z4767).

[Biotin biosynthesis, pimeloyl-ACP/CoA => biotin (module M00123, complete in this genome)]
Step 1: Pimeloyl-[acyl-carrier protein] => 8-Amino-7-oxononanoate. Pimeloyl-[acyl-carrier protein] + L-Alanine <=> 8-Amino-7-oxononanoate + Acyl-carrier protein + CO2 (R10124, EC 2.3.1.47). Catalysed by 8-amino-7-oxononanoate synthase: bioF (Z0995).
Step 2: New starting compound: Pimeloyl-CoA => 8-Amino-7-oxononanoate. Pimeloyl-CoA + L-Alanine <=> 8-Amino-7-oxononanoate + CoA + CO2 (R03210, EC 2.3.1.47). Catalysed by 8-amino-7-oxononanoate synthase: bioF.
Step 3: 8-Amino-7-oxononanoate => 7,8-Diaminononanoate. S-Adenosyl-L-methionine + 8-Amino-7-oxononanoate <=> S-Adenosyl-4-methylthio-2-oxobutanoate + 7,8-Diaminononanoate (R03231, EC 2.6.1.62). Catalysed by adenosylmethionine---8-amino-7-oxononanoate aminotransferase: bioA (Z0993).
Step 4: 7,8-Diaminononanoate => Dethiobiotin. ATP + 7,8-Diaminononanoate + CO2 <=> ADP + Orthophosphate + Dethiobiotin (R03182, EC 6.3.3.3). Catalysed by dethiobiotin synthetase: bioD (Z0997), Z2585.
Step 5: Dethiobiotin => Biotin. Dethiobiotin + Sulfur donor + 2 S-Adenosyl-L-methionine + 2 e- + 2 H+ <=> Biotin + 2 L-Methionine + 2 5'-Deoxyadenosine (R01078, EC 2.8.1.6). Catalysed by biotin synthase: bioB (Z0994).

[Further reactions]
8-Amino-7-(carboxyamino)nonanoate => Dethiobiotin. 8-Amino-7-(carboxyamino)nonanoate + ATP <=> Dethiobiotin + ADP + Orthophosphate (R12934, EC 6.3.3.3). Catalysed by dethiobiotin synthetase: bioD, Z2585.
Biotin => Biotinyl-5'-AMP. ATP + Biotin <=> Diphosphate + Biotinyl-5'-AMP (R01074, EC 6.3.4.15). Catalysed by BirA family transcriptional regulator, biotin operon repressor / biotin---[acetyl-CoA-carboxylase] ligase: birA (Z5544).
Biotinyl-5'-AMP => Holo-[carboxylase]. Biotinyl-5'-AMP + Apo-[carboxylase] <=> AMP + Holo-[carboxylase] (R05145, EC 6.3.4.15). Catalysed by BirA family transcriptional regulator, biotin operon repressor / biotin---[acetyl-CoA-carboxylase] ligase: birA.
Biotin sulfoxide => Biotin. Biotin sulfoxide + NADPH + H+ <=> Biotin + NADP+ + H2O (R10127, EC 1.-.-.-). Catalysed by biotin/methionine sulfoxide reductase: bisC (Z4976).

[Modules complete in this genome]
Biotin biosynthesis, pimeloyl-ACP/CoA => biotin (M00123)
Pimeloyl-ACP biosynthesis, BioC-BioH pathway, malonyl-ACP => pimeloyl-ACP (M00572)
